One subsystem of Path2Models BMID000000141503, a genome-scale metabolic model of Methanococcoides burtonii (strain DSM 6242): 3 reactions and 2 genes.
The model assigns no subsystems; reactions are grouped by the KEGG pathway of their KEGG reaction, so a group may be only a fragment of its pathway. Arrows are two-way because the pipeline did not curate directions.

- 3-methyl-2-oxobutanoate + L-glutamate ⇌ L-valine zwitterion + 2-oxoglutarate in the intracellular. L-Valine:2-oxoglutarate aminotransferase (EC 2.6.1.42, 2.6.1.6), encoded by ilvE or MetaCyc_GHBZ_1573_MONOMER.
- 2-oxoglutarate + L-isoleucine zwitterion ⇌ (S)-3-methyl-2-oxovalerate + L-glutamate in the intracellular. L-Isoleucine:2-oxoglutarate aminotransferase (EC 2.6.1.42, 2.6.1.67), encoded by ilvE or MetaCyc_GHBZ_1573_MONOMER.
- 4-methyl-2-oxopentanoate + L-glutamate ⇌ L-leucine zwitterion + 2-oxoglutarate in the intracellular. L-Leucine:2-oxoglutarate aminotransferase (EC 2.6.1.42, 2.6.1.6, 2.6.1.67), encoded by ilvE or MetaCyc_GHBZ_1573_MONOMER.

Genes: ilvE, MetaCyc_GHBZ_1573_MONOMER

Subsystem: Glucosinolate biosynthesis